PROPANOATE METABOLISM in an organism or community that the file does not name
Subsystem of reduced_model_S2 (LewisLabUCSD/iCHO3K), a genome-scale metabolic model of an organism or community that the file does not name. It holds 9 reactions and 17 genes.

1. 3-hydroxypropionate dehydrogenase, EC 1.1.1.59
   NAD+ + 3-hydroxypropanoate -> H+ + NADH + malonate semialdehyde  (mitochondrion)

2. methylmalonate-semialdehyde dehydrogenase (malonic semialdehyde), mitochondrial, EC 1.2.1, 1.2.1.18, 1.2.1.27
   CoA + NAD+ + malonate semialdehyde -> acetyl-coa + NADH + co2  (mitochondrion)
   Genes: Aldh6a1

3. 2-Hydroxybutyrate:NAD+ oxidoreductase, EC 1.1.1.27
   NAD+ + 2 hydroxybutyrate c4h7o3 <-> H+ + NADH + 2-oxobutanoate  (cytosol)
   Genes: Ldha or Ldhb or Uevld or Ldhd or LOC100770821 or LOC100751672

4. Acetoacetyl-CoA:acetate CoA-transferase, EC 6.2.1.16
   atp c10h12n5o13p3 + CoA + acetoacetate -> amp c10h12n5o7p + diphosphate + acetoacetyl-coa  (cytosol)
   Genes: Aacs

5. acetate-CoA ligase (ADP-forming), EC 6.2.1.13
   atp c10h12n5o13p3 + CoA + propionate (n-c3:0) -> phosphate + adp c10h12n5o10p2 + propanoyl-coa  (cytosol)
   Genes: Acss2

6. acetyl-CoA synthase (propionate), EC 6.2.1.17
   atp c10h12n5o13p3 + CoA + propionate (n-c3:0) -> amp c10h12n5o7p + diphosphate + propanoyl-coa  (cytosol)
   Genes: Aacs or Acss2

7. Acetoacetate decarboxylation (irreversible), mitochondrial, EC 4.1.1.4
   H+ + acetoacetate -> co2 + Acetone  (mitochondrion)

8. EC:1.2.7.2
   CoA + NAD+ + 2-oxobutanoate <-> NADH + co2 + propanoyl-coa  (mitochondrion)
   Genes: Bckdha and Bckdhb and Dld and LOC100759869

9. Propanoyl-CoA:FAD 2,3-oxidoreductase, mitochondrial, EC 1.3.8.7
   FAD + propanoyl-coa -> FADH2 + acryloyl-coa(4-)  (mitochondrion)
   Genes: Acad8 or Acad9 or Acads or Acadsb